# Glyoxylate and dicarboxylate metabolism - Microbacterium sp. XT11
KEGG pathway mix00630
Organism: Microbacterium sp. XT11 (Prokaryotes > Bacteria > Actinomycetota > Microbacterium)
The steps and any description are KEGG's general ones. This genome's genes are matched to them by orthology.
Only part of this genome's gene assignments is listed here.
Class: Metabolism > Carbohydrate metabolism

[Glyoxylate cycle (module M00012, complete in this genome)]
(1) Acetyl-CoA + Oxaloacetate <=> Citrate. Citrate + CoA <=> Acetyl-CoA + H2O + Oxaloacetate (R00351, EC 2.3.3.1, 2.3.3.5). Catalysed by citrate synthase: AB663_001957; 2-methylcitrate synthase: AB663_000434.
(2) Citrate <=> cis-Aconitate. Citrate <=> cis-Aconitate + H2O (R01325, EC 4.2.1.3). Catalysed by aconitate hydratase: AB663_002595.
(3) cis-Aconitate <=> Isocitrate. Isocitrate <=> cis-Aconitate + H2O (R01900, EC 4.2.1.3). Catalysed by aconitate hydratase: AB663_002595.
(4) Isocitrate => Glyoxylate. Isocitrate <=> Succinate + Glyoxylate (R00479, EC 4.1.3.1). Catalysed by isocitrate/methylisocitrate lyase: AB663_000127.
(5) Acetyl-CoA + Glyoxylate <=> (S)-Malate. (S)-Malate + CoA <=> Acetyl-CoA + H2O + Glyoxylate (R00472, EC 2.3.3.9). Catalysed by malate synthase: AB663_000126, AB663_000577.
(6) (S)-Malate <=> Oxaloacetate. (S)-Malate + NAD+ <=> Oxaloacetate + NADH + H+ (R00342, EC 1.1.1.37). Catalysed by malate dehydrogenase: AB663_001315.

[Further reactions]
Acetyl-CoA => Acetoacetyl-CoA. 2 Acetyl-CoA <=> CoA + Acetoacetyl-CoA (R00238, EC 2.3.1.9). Catalysed by acetyl-CoA C-acetyltransferase: AB663_002302.
Propanoyl-CoA => (S)-Methylmalonyl-CoA. ATP + Propanoyl-CoA + HCO3- <=> ADP + Orthophosphate + (S)-Methylmalonyl-CoA (R01859, EC 6.4.1.3). Catalysed by acetyl-CoA/propionyl-CoA/long-chain acyl-CoA carboxylase, biotin carboxylase, biotin carboxyl carrier protein: AB663_003184.
Glycolate + Oxygen <=> Glyoxylate + Hydrogen peroxide (R00475, EC 1.1.3.15). Catalysed by glycolate dehydrogenase FAD-linked subunit: AB663_001701.
Glycine => L-Serine. 5,10-Methylenetetrahydrofolate + Glycine + H2O <=> Tetrahydrofolate + L-Serine (R00945, EC 2.1.2.1). Catalysed by glycine hydroxymethyltransferase: AB663_001705.
Glycine => Ammonia. Glycine + Tetrahydrofolate + NAD+ <=> 5,10-Methylenetetrahydrofolate + Ammonia + CO2 + NADH + H+ (R01221, EC 1.4.1.27). Catalysed by dihydrolipoyl dehydrogenase: AB663_002613, AB663_002931; glycine cleavage system T protein (aminomethyltransferase): AB663_001940; glycine cleavage system H protein: AB663_001941.
Glycolate => Glyoxylate. Glycolate + Acceptor <=> Glyoxylate + Reduced acceptor (R00476, EC 1.1.99.14). Catalysed by glycolate dehydrogenase FAD-linked subunit: AB663_001701.
L-Glutamate => L-Glutamine. ATP + L-Glutamate + Ammonia <=> ADP + Orthophosphate + L-Glutamine (R00253, EC 6.3.1.2). Catalysed by glutamine synthetase: AB663_000223, AB663_002620, AB663_002626.
Acetate => Acetyl-CoA. ATP + Acetate + CoA <=> AMP + Diphosphate + Acetyl-CoA (R00235, EC 6.2.1.1). Catalysed by acetyl-CoA synthetase: AB663_000033, AB663_000739.
4-Hydroxy-2-oxoglutarate <=> Pyruvate + Glyoxylate (R00470, EC 4.1.3.42). Catalysed by 2-dehydro-3-deoxyphosphogluconate aldolase / (4S)-4-hydroxy-2-oxoglutarate aldolase: AB663_000465, AB663_000995.
N-Formylderivatives => Formate. 10-Formyltetrahydrofolate + H2O <=> Formate + Tetrahydrofolate (R00944, EC 3.5.1.10). Catalysed by formyltetrahydrofolate deformylase: AB663_000248.

[Modules complete in this genome]
Glyoxylate cycle (M00012)
